Biosynthesis of amino acids - Candidatus Profftella armatura (Diaphorina cf. continua)
KEGG pathway parm01230
Organism: Candidatus Profftella armatura (Diaphorina cf. continua) (Prokaryotes > Bacteria > Betaproteobacteria > Profftella)
Projected from a reference pathway through KEGG orthologs, so not all of it need apply to this organism.
Only part of this genome's gene assignments is listed here.
Class: Pathway map

This map presents a modular architecture of the biosynthesis pathways of twenty amino acids, which may be viewed as consisting of the core part and its extensions. The core part is the KEGG module for conversion of three-carbon compounds from glyceraldehyde-3P to pyruvate, together with the pathways around serine and glycine. This KEGG module is the most conserved one in the KEGG MODULE database and is found in almost all the completely sequenced genomes. The extensions are the pathways containing the reaction modules RM001, RM033, RM032, and RM002 for biosynthesis of branched-chain amino acids (left) and basic amino acids (bottom), and the pathways for biosynthesis of histidine and aromatic amino acids (top right). It is interesting to note that the so-called essential amino acids that cannot be synthesized in human and other organisms generally appear in these extensions. Furthermore, the bottom extension of basic amino acids appears to be most divergent containing multiple pathways for lysine biosynthesis and multiple gene sets for arginine biosynthesis.

## Citrate cycle, first carbon oxidation, oxaloacetate => 2-oxoglutarate (module M00010, complete in this genome)
Step 1: Oxaloacetate + Acetyl-CoA => Citrate. Citrate + CoA <=> Acetyl-CoA + H2O + Oxaloacetate (R00351, EC 2.3.3.1). Catalysed by citrate synthase: gltA (PADco_0790).
Step 2: Citrate => Isocitrate. Citrate <=> cis-Aconitate + H2O (R01325, EC 4.2.1.3). Catalysed by aconitate hydratase A / 2-methylisocitrate dehydratase: acnA (PADco_0730). Then: Isocitrate <=> cis-Aconitate + H2O (R01900, EC 4.2.1.3). Catalysed by aconitate hydratase A / 2-methylisocitrate dehydratase: acnA. Alternatively: Citrate <=> Isocitrate (R01324, EC 4.2.1.3). Catalysed by aconitate hydratase A / 2-methylisocitrate dehydratase: acnA.
Step 3: Isocitrate => 2-Oxoglutarate. Isocitrate + NADP+ <=> Oxalosuccinate + NADPH + H+ (R01899, EC 1.1.1.42). Catalysed by isocitrate dehydrogenase: icd2 (PADco_1840). Then: Oxalosuccinate <=> 2-Oxoglutarate + CO2 (R00268, EC 1.1.1.42). Catalysed by isocitrate dehydrogenase: icd2. Alternatively: Isocitrate + NADP+ <=> 2-Oxoglutarate + CO2 + NADPH + H+ (R00267, EC 1.1.1.42). Catalysed by isocitrate dehydrogenase: icd2.

## Further reactions
* L-Methionine => S-Adenosyl-L-methionine. Orthophosphate + Diphosphate + S-Adenosyl-L-methionine <=> ATP + L-Methionine + H2O (R00177, EC 2.5.1.6). Catalysed by S-adenosylmethionine synthetase: metK (PADco_3550).
* D-Ribulose 5-phosphate <=> D-Ribose 5-phosphate. D-Ribose 5-phosphate <=> D-Ribulose 5-phosphate (R01056, EC 5.3.1.6). Catalysed by ribose 5-phosphate isomerase A: rpiA (PADco_2730).
* Glycine <=> L-Serine. 5,10-Methylenetetrahydrofolate + Glycine + H2O <=> Tetrahydrofolate + L-Serine (R00945, EC 2.1.2.1). Catalysed by glycine hydroxymethyltransferase: glyA (PADco_3040).

## Modules complete in this genome
* Citrate cycle, first carbon oxidation, oxaloacetate => 2-oxoglutarate (M00010)
